One subsystem of 2702.165 (emmamglass/Gardnerella_Pangenome), a genome-scale metabolic model of Gardnerella vaginalis: 12 reactions and 15 genes.
The model file names no subsystems; reactions are grouped by the subsystem or pathway that their identifiers have in BiGG, VMH, KEGG or MetaCyc, so a group may be only a fragment of its pathway.
The model names genes by KEGG entries, such as vbr:A6E01_16510. These are probably homologs, not this organism's own genes.

1. L-Arogenate hydro-lyase (decarboxylating), EC 4.2.1.51, 4.2.1.91
   Pretyrosine + H+ => CO2 + L-Phenylalanine + H2O  (cytosol)
   Genes: vbr:A6E01_16510 or gvg:HMPREF0421_21122 or exm:U719_06275 or bbay:A4V04_08065

2. ANPRT, EC 2.4.2.18
   Anthranilate + PRPP => N-5-phosphoribosyl-anthranilate + PPi + H+  (cytosol)
   Genes: daa:AKL17_1428

3. Dahpsyn-Rxn.N, EC 2.5.1.54, 4.1.2.15
   Phosphoenolpyruvate + H2O + D-Erythrose4-phosphate => DAHP + Phosphate  (cytosol)
   Genes: gvh:HMPREF9231_1207

4. 3-Dehydroquinate-Synthase-Rxn.D, EC 4.2.3.4
   DAHP => 5-Dehydroquinate + Phosphate  (cytosol)
   Genes: gvg:HMPREF0421_21086

5. 3-DEHYDROQUINATE-DEHYDRATASE-RXN, EC 4.2.1.10
   5-Dehydroquinate <=> H2O + 3-Dehydroshikimate  (cytosol)
   Genes: gvh:HMPREF9231_0451

6. Shikimate 5-Dehydrogenase, EC 1.1.1.25, 1.1.1.282
   NADP + Shikimate <=> 3-Dehydroshikimate + NADPH + H+  (cytosol)
   Genes: ptp:RCA23_c30470 or gvg:HMPREF0421_20764

7. ATP:shikimate 3-phosphotransferase, EC 2.7.1.71
   Shikimate + ATP <=> ADP + H+ + 3-phosphoshikimate  (cytosol)
   Genes: gvg:HMPREF0421_21086

8. 3-Phosphoshikimate 1-Carboxyvinyltransferase, EC 2.5.1.19
   3-phosphoshikimate + Phosphoenolpyruvate => 5-O--1-Carboxyvinyl-3-phosphoshikimate + Phosphate  (cytosol)
   Genes: gvh:HMPREF9231_0977

9. Chorismate Synthase, EC 4.2.3.5
   5-O--1-Carboxyvinyl-3-phosphoshikimate => Phosphate + Chorismate  (cytosol)
   Genes: gvh:HMPREF9231_0449

10. Chorismate Mutase, EC 5.4.99.5
   Chorismate => Prephenate  (cytosol)
   Genes: gvg:HMPREF0421_21122 or jar:G7057_06415 or gvh:HMPREF9231_1339

11. Prephenate Dehydratase, EC 4.2.1.51, 4.2.1.91
   Prephenate + H+ => Phenylpyruvate + H2O + CO2  (cytosol)
   Genes: vbr:A6E01_16510 or gvg:HMPREF0421_21122 or exm:U719_06275 or bbay:A4V04_08065

12. Prephenate Dehydrogenase, EC 1.3.1.12
   NAD + Prephenate => NADH + CO2 + p-hydroxyphenylpyruvate  (cytosol)
   Genes: gvg:HMPREF0421_21121

Genes: vbr:A6E01_16510, gvg:HMPREF0421_21122, exm:U719_06275, bbay:A4V04_08065, jar:G7057_06415, gvh:HMPREF9231_1339, daa:AKL17_1428, gvh:HMPREF9231_1207, gvh:HMPREF9231_0977, gvg:HMPREF0421_21086, ptp:RCA23_c30470, gvg:HMPREF0421_20764, gvh:HMPREF9231_0449, gvg:HMPREF0421_21121, gvh:HMPREF9231_0451

Subsystem: Phenylalanine, tyrosine and tryptophan biosynthesis